TRPSYN-PWY2 in an organism or community that the file does not name
Subsystem of SGB_010 (petemeng/metagenomics-best-practices), a genome-scale metabolic model of an organism or community that the file does not name. It holds 8 reactions and 7 genes.

reaction | equation | compartment | EC | gene rule | PMID
chorismate pyruvate-lyase (amino-accepting; anthranilate-forming) | NH3 + Chorismate -> H2O + H+ + Pyruvate + Anthranilate | cytosol | 4.1.3.27 | SGB_010__k141_21780_13 and SGB_010__k141_2938_16 | -
N-(5-Phospho-D-ribosyl)anthranilate:pyrophosphate phosphoribosyl-transferase | PRPP + Anthranilate -> PPi + H+ + N-5-phosphoribosyl-anthranilate | cytosol | 2.4.2.18 | SGB_010__k141_21780_17 | -
N-(5-Phospho-beta-D-ribosyl)anthranilate ketol-isomerase | N-5-phosphoribosyl-anthranilate <-> 1-(2-carboxyphenylamino)-1-deoxyribulose 5-phosphate | cytosol | 5.3.1.24 | SGB_010__k141_7626_144 | -
1-(2-Carboxyphenylamino)-1-deoxy-D-ribulose-5-phosphate carboxy-lyase(cyclizing) | H+ + 1-(2-carboxyphenylamino)-1-deoxyribulose 5-phosphate -> H2O + CO2 + Indoleglycerol phosphate | cytosol | 4.1.1.48 | SGB_010__k141_36649_12 | -
(1S,2R)-1-C-(indol-3-yl)glycerol 3-phosphate D-glyceraldehyde-3-phosphate-lyase | Indoleglycerol phosphate <-> indol + Glyceraldehyde3-phosphate | cytosol | 4.2.1.20 | SGB_010__k141_30050_111 and SGB_010__k141_30050_112 | -
L-serine hydro-lyase (adding indole; L-tryptophan-forming) | L-Serine + indol -> H2O + L-Tryptophan | cytosol | 4.2.1.20 | SGB_010__k141_30050_111 and SGB_010__k141_30050_112 | -
L-serine hydro-lyase [adding 1-C-(indol-3-yl)glycerol 3-phosphate; L-tryptophan and glyceraldehyde-3-phosphate-forming] | L-Serine + Indoleglycerol phosphate -> H2O + L-Tryptophan + Glyceraldehyde3-phosphate | cytosol | 4.2.1.20 | SGB_010__k141_30050_111 and SGB_010__k141_30050_112 | -
Chorismate pyruvate-lyase (amino-accepting) | L-Glutamine + Chorismate -> H+ + Pyruvate + L-Glutamate + Anthranilate | cytosol | 4.1.3.27 | SGB_010__k141_21780_13 and SGB_010__k141_2938_16 | -

Genes: SGB_010__k141_30050_111, SGB_010__k141_30050_112, SGB_010__k141_21780_13, SGB_010__k141_2938_16, SGB_010__k141_21780_17, SGB_010__k141_36649_12, SGB_010__k141_7626_144